One subsystem of P3_D2 (Mvgnu/glyclact), a genome-scale metabolic model of an organism or community that the file does not name: 5 reactions and 3 genes.
The model file names no subsystems; reactions are grouped by the subsystem or pathway that their identifiers have in BiGG, VMH, KEGG or MetaCyc, so a group may be only a fragment of its pathway.

1. DCMP deaminase, EC 3.5.4.12
   DCMP + H2O + H+ → DUMP + Ammonium  (cytosol)

2. Thymidylate synthase (FAD dependent), EC 2.1.1.148
   DUMP + H+ + 5,10-Methylenetetrahydrofolate + NADPH → DTMP + NADP+ + 5,6,7,8-Tetrahydrofolate  (cytosol)

3. DCTP deaminase, EC 3.5.4.13
   CTP + H2O + H+ → Ammonium + UTP  (cytosol)
   Genes: HCFLCFEL_00710

4. Dihydropyrimidinase, EC 3.5.2.2
   5,6-dihydrouracil + H2O → N-Carbamoyl-beta-alanine + H+  (cytosol)
   Genes: HCFLCFEL_00152

5. Beta-ureidopropionase, EC 3.5.1.6
   N-Carbamoyl-beta-alanine + H2O + 2 H+ → Beta-Alanine + CO2 + Ammonium  (cytosol)
   Genes: HCFLCFEL_02849

Genes: HCFLCFEL_02849, HCFLCFEL_00710, HCFLCFEL_00152

Subsystem: Pyrimidine metabolism